MCF7_ecModel_deletions_AcCoA (SysBioChalmers/EnzymeConstrained_humanModels): Cholesterol biosynthesis 2
Organism: Homo sapiens
4 reactions and 3 genes.

- 5alpha-cholesta-7,24-dien-3beta-ol [cytosol] + H+ [cytosol] + NADPH [cytosol] + 0.00162443 prot_Q15392 [extracellular] => lathosterol [cytosol] + NADP+ [cytosol]. (No1), encoded by DHCR24.
- H+ [cytosol] + lathosterol [cytosol] + NADH [cytosol] + O2 [cytosol] + 0.000793651 prot_O75845 [extracellular] => 2 H2O [cytosol] + NAD+ [cytosol] + provitamin D3 [cytosol]. (No1), encoded by SC5D.
- H+ [cytosol] + NADPH [cytosol] + provitamin D3 [cytosol] + 0.505472 prot_Q9UBM7 [extracellular] => cholesterol [cytosol] + NADP+ [cytosol]. (No1), encoded by DHCR7.
- H+ [cytosol] + lathosterol [cytosol] + NADPH [cytosol] + O2 [cytosol] + 0.000793651 prot_O75845 [extracellular] => 2 H2O [cytosol] + NADP+ [cytosol] + provitamin D3 [cytosol]. (No1), encoded by SC5D.